# 2-Oxocarboxylic acid metabolism - Pieris rapae (cabbage white)
KEGG pathway prap01210
Organism: Pieris rapae (cabbage white) (Eukaryotes > Animals > Insects > Lepidoptera)
Projected from a reference pathway through KEGG orthologs, so not all of it need apply to this organism.
Class: Pathway map

Citrate cycle, first carbon oxidation, oxaloacetate => 2-oxoglutarate (module M00010, complete in this genome)
1. Oxaloacetate + Acetyl-CoA => Citrate. Citrate + CoA <=> Acetyl-CoA + H2O + Oxaloacetate (R00351, EC 2.3.3.1). Catalysed by citrate synthase: kdn (110997596).
2. Citrate => Isocitrate. Citrate <=> cis-Aconitate + H2O (R01325, EC 4.2.1.3). Catalysed by aconitate hydratase: 110992565, mAcon1 (111000135). Then: Isocitrate <=> cis-Aconitate + H2O (R01900, EC 4.2.1.3). Catalysed by aconitate hydratase: 110992565, mAcon1. Alternatively: Citrate <=> Isocitrate (R01324, EC 4.2.1.3). Catalysed by aconitate hydratase: 110992565, mAcon1.
3. Isocitrate => 2-Oxoglutarate. Isocitrate + NADP+ <=> Oxalosuccinate + NADPH + H+ (R01899, EC 1.1.1.42). Catalysed by isocitrate dehydrogenase: Idh (110994600), 111004011. Then: Oxalosuccinate <=> 2-Oxoglutarate + CO2 (R00268, EC 1.1.1.42). Catalysed by isocitrate dehydrogenase: Idh, 111004011. Alternatively: Isocitrate + NADP+ <=> 2-Oxoglutarate + CO2 + NADPH + H+ (R00267, EC 1.1.1.42). Catalysed by isocitrate dehydrogenase: Idh, 111004011. Alternatively: Isocitrate + NAD+ <=> 2-Oxoglutarate + CO2 + NADH + H+ (R00709, EC 1.1.1.41). Catalysed by isocitrate dehydrogenase (NAD+): Idh3g (110996836), Idh3b (110997241), Idh3a (111001006).

Further reactions
3-Methyl-2-oxobutanoic acid <=> L-Valine. L-Valine + 2-Oxoglutarate <=> 3-Methyl-2-oxobutanoic acid + L-Glutamate (R01214, EC 2.6.1.42). Catalysed by branched-chain amino acid aminotransferase: Bcat (110992860).
(S)-3-Methyl-2-oxopentanoic acid <=> L-Isoleucine. L-Isoleucine + 2-Oxoglutarate <=> (S)-3-Methyl-2-oxopentanoic acid + L-Glutamate (R02199, EC 2.6.1.42). Catalysed by branched-chain amino acid aminotransferase: Bcat.
N-Acetylornithine => L-Ornithine. N-Acetylornithine + H2O <=> Acetate + L-Ornithine (R00669, EC 3.5.1.14). Catalysed by aminoacylase: 110993247, 110994002, 110999680.
2-Oxoglutarate <=> L-Glutamate. L-Alanine + 2-Oxoglutarate <=> Pyruvate + L-Glutamate (R00258, EC 2.6.1.2). Catalysed by alanine transaminase: 111003492.
Links 2-Oxoglutarate + L-Phenylalanine and L-Glutamate + Phenylpyruvate. L-Phenylalanine + 2-Oxoglutarate <=> Phenylpyruvate + L-Glutamate (R00694, EC 2.6.1.1). Catalysed by aspartate aminotransferase, cytoplasmic: Got1 (110992304); aspartate aminotransferase, mitochondrial: Got2 (110999975).
Links 2-Oxoglutarate + L-Tyrosine and L-Glutamate + 3-(4-Hydroxyphenyl)pyruvate. L-Tyrosine + 2-Oxoglutarate <=> 3-(4-Hydroxyphenyl)pyruvate + L-Glutamate (R00734, EC 2.6.1.1). Catalysed by aspartate aminotransferase, cytoplasmic: Got1; aspartate aminotransferase, mitochondrial: Got2.
2-Oxoglutarate => Succinyl-CoA. 2-Oxoglutarate + CoA + NAD+ <=> Succinyl-CoA + CO2 + NADH + H+ (R08549, EC 1.2.1.105). Catalysed by 2-oxoglutarate dehydrogenase E1 component: Nc73EF (110998367), 111000197; dihydrolipoyl dehydrogenase: DLDH (110996740); 2-oxoglutarate dehydrogenase E2 component (dihydrolipoamide succinyltransferase): 110992011, 111001780.
2-Oxoadipate => Glutaryl-CoA. 2-Oxoadipate + CoA + NAD+ <=> Glutaryl-CoA + CO2 + NADH + H+ (R01933, EC 1.2.1.-). Catalysed by dihydrolipoyl dehydrogenase: DLDH; 2-oxoglutarate dehydrogenase E2 component (dihydrolipoamide succinyltransferase): 110992011, 111001780; 2-oxoadipate dehydrogenase E1 component: 110995686.
2-Oxoadipate <=> L-2-Aminoadipate. L-2-Aminoadipate + 2-Oxoglutarate <=> 2-Oxoadipate + L-Glutamate (R01939, EC 2.6.1.39). Catalysed by kynurenine/2-aminoadipate aminotransferase: 110992721.
Pyruvate => Acetyl-CoA. Pyruvate + CoA + NAD+ <=> Acetyl-CoA + CO2 + NADH + H+ (R00209, EC 1.2.1.104). Catalysed by pyruvate dehydrogenase E1 component subunit alpha: L(b002) (110997003); pyruvate dehydrogenase E1 component subunit beta: Pdhb (110994164); dihydrolipoyl dehydrogenase: DLDH; pyruvate dehydrogenase E2 component (dihydrolipoyllysine-residue acetyltransferase): muc (110998178).
3-Methyl-2-oxobutanoic acid => 2-Methylpropanoyl-CoA. 3-Methyl-2-oxobutanoic acid + CoA + NAD+ <=> 2-Methylpropanoyl-CoA + CO2 + NADH + H+ (R01210, EC 1.2.1.25). Catalysed by 2-oxoisovalerate dehydrogenase E1 component subunit alpha: BckdhA (110999699); 2-oxoisovalerate dehydrogenase E1 component subunit beta: BckdhB (111002787); dihydrolipoyl dehydrogenase: DLDH; 2-oxoisovalerate dehydrogenase E2 component (dihydrolipoyl transacylase): Dbct (110994679).
2-Oxobutanoate <=> (S)-2-Aminobutanoate. (S)-2-Aminobutanoate + 2-Oxoglutarate <=> 2-Oxobutanoate + L-Glutamate (R10991, EC 2.6.1.42). Catalysed by branched-chain amino acid aminotransferase: Bcat.
2-Oxobutanoate <=> (S)-2-Aminobutanoate. L-Alanine + 2-Oxobutanoate <=> Pyruvate + (S)-2-Aminobutanoate (R10992, EC 2.6.1.44). Catalysed by alanine-glyoxylate transaminase / (R)-3-amino-2-methylpropionate-pyruvate transaminase: 111003467.
(S)-3-Methyl-2-oxopentanoic acid => (S)-2-Methylbutanoyl-CoA. (S)-3-Methyl-2-oxopentanoic acid + CoA + NAD+ <=> (S)-2-Methylbutanoyl-CoA + CO2 + NADH + H+ (R03171, EC 1.2.1.25). Catalysed by 2-oxoisovalerate dehydrogenase E1 component subunit alpha: BckdhA; 2-oxoisovalerate dehydrogenase E1 component subunit beta: BckdhB; dihydrolipoyl dehydrogenase: DLDH; 2-oxoisovalerate dehydrogenase E2 component (dihydrolipoyl transacylase): Dbct.
Oxaloacetate <=> L-Aspartate. L-Aspartate + 2-Oxoglutarate <=> Oxaloacetate + L-Glutamate (R00355, EC 2.6.1.1). Catalysed by aspartate aminotransferase, cytoplasmic: Got1; aspartate aminotransferase, mitochondrial: Got2.
4-Methyl-2-oxopentanoate <=> L-Leucine. L-Leucine + 2-Oxoglutarate <=> 4-Methyl-2-oxopentanoate + L-Glutamate (R01090, EC 2.6.1.42). Catalysed by branched-chain amino acid aminotransferase: Bcat.
4-Methyl-2-oxopentanoate => 3-Methylbutanoyl-CoA. 4-Methyl-2-oxopentanoate + CoA + NAD+ <=> 3-Methylbutanoyl-CoA + CO2 + NADH + H+ (R01651, EC 1.2.1.25). Catalysed by 2-oxoisovalerate dehydrogenase E1 component subunit alpha: BckdhA; 2-oxoisovalerate dehydrogenase E1 component subunit beta: BckdhB; dihydrolipoyl dehydrogenase: DLDH; 2-oxoisovalerate dehydrogenase E2 component (dihydrolipoyl transacylase): Dbct.
L-Alanine <=> Pyruvate. L-Alanine + Glyoxylate <=> Pyruvate + Glycine (R00369, EC 2.6.1.44). Catalysed by alanine-glyoxylate transaminase / (R)-3-amino-2-methylpropionate-pyruvate transaminase: 111003467; alanine-glyoxylate transaminase / serine-glyoxylate transaminase / serine-pyruvate transaminase: Agxt (110992353).
Links 2-Oxo-5-methylthiopentanoic acid and Homomethionine. 2-Oxo-5-methylthiopentanoic acid + L-Amino acid <=> Homomethionine + 2-Oxo acid (R08622, EC 2.6.1.-). Catalysed by branched-chain amino acid aminotransferase: Bcat.
Links 2-Oxo-6-methylthiohexanoic acid and Dihomomethionine. 2-Oxo-6-methylthiohexanoic acid + L-Amino acid <=> Dihomomethionine + 2-Oxo acid (R08626, EC 2.6.1.-). Catalysed by branched-chain amino acid aminotransferase: Bcat.

Modules complete in this genome
Lysine degradation, lysine => saccharopine => acetoacetyl-CoA (M00032)
Citrate cycle, first carbon oxidation, oxaloacetate => 2-oxoglutarate (M00010)
Citrate cycle, second carbon oxidation, 2-oxoglutarate => oxaloacetate (M00011)
Pyruvate oxidation, pyruvate => acetyl-CoA (M00307)
